One subsystem of AGORA 1.03 Lactobacillus rhamnosus LMS2-1, a genome-scale metabolic model of Lactobacillus rhamnosus LMS2-1: 25 reactions and 15 genes.

reaction | equation | compartment | EC | gene rule | PMID
Carbamoyl-Phosphate Synthase (Glutamine-Hydrolysing) | 2 ATP + L-glutamine + H2O + Bicarbonate → 2 ADP + Carbamoyl phosphate + L-glutamate(1-) + 2 H+ + phosphate | cytosol | 6.3.5.5 | 525361.3.peg.406 and 525361.3.peg.407 | -
aspartate carbamoyltransferase | L-aspartate(1-) + Carbamoyl phosphate → N-Carbamoyl-L-aspartate + H+ + phosphate | cytosol | 2.1.3.2 | 525361.3.peg.409 | -
Dihydroorotase | (S)-dihydroorotate + H2O ⇌ N-Carbamoyl-L-aspartate + H+ | cytosol | 3.5.2.3 | 525361.3.peg.408 | -
CTP Synthase (Glutamine) | ATP + L-glutamine + H2O + UTP → ADP + CTP + L-glutamate(1-) + 2 H+ + phosphate | cytosol | 6.3.4.2 | 525361.3.peg.1294 | -
dihydoorotic acid dehydrogenase (quinone8) | (S)-dihydroorotate + Ubiquinone-8 → Orotate + Ubiquinol-8 | cytosol | - | 525361.3.peg.405 or 525361.3.peg.734 | -
Orotidine-5-phosphate pyrophosphate phosphoribosyltransferase | Orotate + 5-Phospho-alpha-D-ribose 1-diphosphate → Orotidine 5-phosphate + Diphosphate | cytosol | - | 525361.3.peg.403 | -
Orotidine-5-Phosphate Decarboxylase | H+ + Orotidine 5-phosphate → CO2 + UMP | cytosol | 4.1.1.23 | 525361.3.peg.404 | -
dihydroorotic acid (menaquinone-8) | (S)-dihydroorotate + Menaquinone 8 → Menaquinol 8 + Orotate | cytosol | - | 525361.3.peg.405 or 525361.3.peg.734 | -
Fumarate dependent DHORD | (S)-dihydroorotate + Fumarate → Orotate + Succinate | cytosol | 1.3.98.1 | - | -
(S)-Dihydroorotateoxygen oxidoreductase | (S)-dihydroorotate + O2 → Hydrogen peroxide + Orotate | cytosol | 1.3.99.11 | 525361.3.peg.405 or 525361.3.peg.734 | -
Uridine Kinase (ATP:Uridine) | ATP + Uridine → ADP + H+ + UMP | cytosol | 2.7.1.213, 2.7.1.48 | 525361.3.peg.665 | -
cytidine kinase (dCTP:Cytidine) | Cytidine + dCTP → CMP + dCDP + H+ | cytosol | - | 525361.3.peg.665 | -
cytidine kinase (dUTP:Cytidine) | Cytidine + dUTP → CMP + dUDP + H+ | cytosol | - | 525361.3.peg.665 | -
cytidine kinase (dATP:Cytidine) | Cytidine + dATP → CMP + dADP + H+ | cytosol | - | 525361.3.peg.665 | -
cytidine kinase (dGTP:Cytidine) | Cytidine + dGTP → CMP + dGDP + H+ | cytosol | - | 525361.3.peg.665 | -
cytidine kinase (dTTP:Cytidine) | Cytidine + dTTP → CMP + dTDP + H+ | cytosol | - | 525361.3.peg.665 | -
uridine kinase (GTP:Uridine) | GTP + Uridine → GDP + H+ + UMP | cytosol | 2.7.1.48 | 525361.3.peg.665 | -
Urik3 | ITP(3-) + Uridine → H+ + IDP(3-) + UMP | cytosol | 2.7.1.48 | 525361.3.peg.665 | -
uridine kinase (UTP:Uridine) | Uridine + UTP → H+ + UDP + UMP | cytosol | - | 525361.3.peg.665 | -
uridine kinase (dCTP:Uridine) | dCTP + Uridine → dCDP + H+ + UMP | cytosol | - | 525361.3.peg.665 | -
uridine kinase (dUTP:Uridine) | dUTP + Uridine → dUDP + H+ + UMP | cytosol | - | 525361.3.peg.665 | -
uridine kinase (dATP:Uridine) | dATP + Uridine → dADP + H+ + UMP | cytosol | - | 525361.3.peg.665 | -
uridine kinase (dGTP:Uridine) | dGTP + Uridine → dGDP + H+ + UMP | cytosol | - | 525361.3.peg.665 | -
uridine kinase (dTTP:Uridine) | dTTP + Uridine → dTDP + H+ + UMP | cytosol | - | 525361.3.peg.665 | -
yUMP synthetase | alpha-D-Ribose 5-phosphate + uracil ⇌ H2O + Pseudouridine 5-phosphate | cytosol | - | (525361.3.peg.2277 and 525361.3.peg.553) or (525361.3.peg.322 and 525361.3.peg.412 and 525361.3.peg.625) | -

Subsystem: Pyrimidine synthesis